Cardiolipin Biosynthesis CL(20:5(5Z,8Z,11Z,14Z,17Z)/18:4(6Z,9Z,12Z,15Z)/22:6(4Z,7Z,10Z,13Z,16Z,19Z)/18:2(9Z,12Z)) (PW246380)

Organism: Homo sapiens
Category: Metabolic

Summary
Cardiolipin (CL) is an important component of the inner mitochondrial membrane where it constitutes about 20% of the total lipid composition. It is essential for the optimal function of numerous enzymes that are involved in mitochondrial energy metabolism (Wikipedia). Cardiolipin biosynthesis occurs mainly in the mitochondria, but there also exists an alternative synthesis route for CDP-diacylglycerol that takes place in the endoplasmic reticulum. This second route may supplement this pathway. All membrane-localized enzymes are coloured dark green in the image. First, dihydroxyacetone phosphate (or glycerone phosphate) from glycolysis is used by the cytosolic enzyme glycerol-3-phosphate dehydrogenase [NAD(+)] to synthesize sn-glycerol 3-phosphate. Second, the mitochondrial outer membrane enzyme glycerol-3-phosphate acyltransferase esterifies an acyl-group to the sn-1 position of sn-glycerol 3-phosphate to form 1-acyl-sn-glycerol 3-phosphate (lysophosphatidic acid or LPA). Third, the enzyme 1-acyl-sn-glycerol-3-phosphate acyltransferase converts LPA into phosphatidic acid (PA or 1,2-diacyl-sn-glycerol 3-phosphate) by esterifying an acyl-group to the sn-2 position of the glycerol backbone. PA is then transferred to the inner mitochondrial membrane to continue cardiolipin synthesis. Fourth, magnesium-dependent phosphatidate cytidylyltransferase catalyzes the conversion of PA into CDP-diacylglycerol. Fifth, CDP-diacylglycerol--glycerol-3-phosphate 3-phosphatidyltransferase synthesizes phosphatidylglycerophosphate (PGP). Sixth, phosphatidylglycerophosphatase and protein-tyrosine phosphatase dephosphorylates PGP to form phosphatidylglycerol (PG). Last, cardiolipin synthase catalyzes the synthesis of cardiolipin by transferring a phosphatidyl group from a second CDP-diacylglycerol to PG. It requires a divalent metal cation cofactor.

Reactions among these elements
1. Dihydroxyacetone phosphate + NADH => Glycerol 3-phosphate + NAD; catalyst: Glycerol-3-phosphate dehydrogenase [NAD(+)], cytoplasmic (GPD1)
2. Eicosapentaenoyl-CoA + Glycerol 3-phosphate => Coenzyme A + LysoPA(20:5(5Z,8Z,11Z,14Z,17Z)/0:0); catalyst: Glycerol-3-phosphate acyltransferase (GPAM)

Proteins
Glycerol-3-phosphate dehydrogenase [NAD(+)], cytoplasmic (GPD1, P21695); 1-Acyl-sn-glycerol-3-phosphate acyltransferase epsilon (AGPAT5, Q9NUQ2); Phosphatidate cytidylyltransferase 2 (CDS2, O95674); CDP-diacylglycerol--glycerol-3-phosphate 3-phosphatidyltransferase, mitochondrial (PGS1, Q32NB8); Phosphatidylglycerophosphatase and protein-tyrosine phosphatase 1 (PTPMT1, Q8WUK0); Cardiolipin synthase (CRLS1, Q9UJA2); Glycerol-3-phosphate acyltransferase

Genes in the diagram
GPAM

Metabolites
CDP-DG(22:6(4Z,7Z,10Z,13Z,16Z,19Z)/18:2(9Z,12Z)); Coenzyme A; Cytidine monophosphate; Cytidine triphosphate; Dihydroxyacetone phosphate; Eicosapentaenoyl-CoA; Glycerol 3-phosphate; Hydrogen Ion; LysoPA(20:5(5Z,8Z,11Z,14Z,17Z)/0:0); NAD; NADH; PA(20:5(5Z,8Z,11Z,14Z,17Z)/18:4(6Z,9Z,12Z,15Z)); PG(16:0/16:0); Phosphate; Pyrophosphate; Stearidonoyl-CoA; Water

References
PMID 16678169, PMID 21173190, PMID 22409430, PMID 18238778, PMID 16460752